m9-EX_glc__D_e10.0-deletion_CraContext_Model (extrevaro/e-merlin): Valine, leucine, and isoleucine metabolism
Organism: Escherichia coli str. K-12 substr. MG1655
15 reactions and 14 genes.
The model file names no subsystems; reactions are grouped by the subsystem or pathway that their identifiers have in BiGG, VMH, KEGG or MetaCyc, so a group may be only a fragment of its pathway.

1. Acetolactate synthase, EC 2.2.1.6
   H+ + 2 Pyruvate → (S)-2-Acetolactate + CO2  (cytosol)
   Genes: (ilvI and ilvH) or (ilvN and ilvB)

2. Ketol-acid reductoisomerase (2,3-dihydroxy-3-methylbutanoate), EC 1.1.1.383, 1.1.1.86
   (R)-2,3-Dihydroxy-3-methylbutanoate + NADP+ ⇌ (S)-2-Acetolactate + H+ + NADPH  (cytosol)
   Genes: ilvC

3. Dihydroxy-acid dehydratase (2,3-dihydroxy-3-methylbutanoate), EC 4.2.1.9
   (R)-2,3-Dihydroxy-3-methylbutanoate → 3-Methyl-2-oxobutanoate + H2O  (cytosol)
   Genes: ilvD

4. 2-isopropylmalate synthase, EC 2.3.3.13
   3-Methyl-2-oxobutanoate + Acetyl-CoA + H2O → 3-Carboxy-3-hydroxy-4-methylpentanoate + CoA + H+  (cytosol)
   Genes: leuA

5. 2-isopropylmalate hydratase, EC 4.2.1.33
   2-Isopropylmaleate + H2O ⇌ 3-Carboxy-3-hydroxy-4-methylpentanoate  (cytosol)
   Genes: leuD and leuC

6. Valine transaminase, EC 2.6.1.42, 2.6.1.6
   2-Oxoglutarate + L-Valine ⇌ 3-Methyl-2-oxobutanoate + L-Glutamate  (cytosol)
   Genes: ilvE

7. Isoleucine transaminase, EC 2.6.1.42
   2-Oxoglutarate + L-Isoleucine ⇌ (S)-3-Methyl-2-oxopentanoate + L-Glutamate  (cytosol)
   Genes: ilvE

8. Leucine transaminase (irreversible), EC 2.6.1.42, 2.6.1.6, 2.6.1.67
   4-Methyl-2-oxopentanoate + L-Glutamate → 2-Oxoglutarate + L-Leucine  (cytosol)
   Genes: ilvE or tyrB

9. 3-isopropylmalate dehydrogenase, EC 1.1.1.85
   3-Carboxy-2-hydroxy-4-methylpentanoate + NAD+ → 3-Carboxy-4-methyl-2-oxopentanoate + H+ + NADH  (cytosol)
   Genes: leuB

10. 2-Oxo-4-methyl-3-carboxypentanoate decarboxylation, EC 1.1.1.85
   3-Carboxy-4-methyl-2-oxopentanoate + H+ → 4-Methyl-2-oxopentanoate + CO2  (cytosol)
   Genes: none (spontaneous)

11. 3-isopropylmalate dehydratase, EC 4.2.1.33
   3-Carboxy-2-hydroxy-4-methylpentanoate ⇌ 2-Isopropylmaleate + H2O  (cytosol)
   Genes: leuD and leuC

12. L-threonine deaminase, EC 4.3.1.19
   L-Threonine → 2-Oxobutanoate + Ammonium  (cytosol)
   Genes: tdcB or ilvA

13. 2-aceto-2-hydroxybutanoate synthase, EC 2.2.1.6
   2-Oxobutanoate + H+ + Pyruvate → (S)-2-Aceto-2-hydroxybutanoate + CO2  (cytosol)
   Genes: (ilvI and ilvH) or (ilvN and ilvB)

14. Ketol-acid reductoisomerase (2-Acetolactate), EC 1.1.1.86
   (S)-2-Aceto-2-hydroxybutanoate + H+ + NADPH ⇌ (R)-2,3-Dihydroxy-3-methylpentanoate + NADP+  (cytosol)
   Genes: ilvC

15. Dihydroxy-acid dehydratase (2,3-dihydroxy-3-methylpentanoate), EC 4.2.1.9
   (R)-2,3-Dihydroxy-3-methylpentanoate → (S)-3-Methyl-2-oxopentanoate + H2O  (cytosol)
   Genes: ilvD

Genes: ilvI, ilvH, ilvN, ilvB, ilvD, leuB, leuD, leuC, leuA, ilvC, ilvE, tyrB, tdcB, ilvA